# Vitamin B6 metabolism - Lactiplantibacillus plantarum ZJ316
KEGG pathway lpt00750
Organism: Lactiplantibacillus plantarum ZJ316 (Prokaryotes > Bacteria > Bacilli > Lactiplantibacillus)
Derived from the reference map by orthology, which does not show that the pathway is active here.
Class: Metabolism > Metabolism of cofactors and vitamins

Reactions:
- 2-Oxo-3-hydroxy-4-phosphobutanoate <=> O-Phospho-4-hydroxy-L-threonine. O-Phospho-4-hydroxy-L-threonine + 2-Oxoglutarate <=> 2-Oxo-3-hydroxy-4-phosphobutanoate + L-Glutamate (R05085, EC 2.6.1.52). Catalysed by phosphoserine aminotransferase: serC (zj316_0408).
- O-Phospho-4-hydroxy-L-threonine => 4-Hydroxy-L-threonine. O-Phospho-4-hydroxy-L-threonine + H2O <=> 4-Hydroxy-L-threonine + Orthophosphate (R05086, EC 4.2.3.1). Catalysed by threonine synthase: thrC (zj316_2644).
- Pyridoxine <=> Pyridoxal. Pyridoxine + NADP+ <=> Pyridoxal + NADPH + H+ (R01708, EC 1.1.1.65). Catalysed by pyridoxine 4-dehydrogenase: zj316_0348.
- Pyridoxal => Pyridoxal phosphate. ATP + Pyridoxal <=> ADP + Pyridoxal phosphate (R00174, EC 2.7.1.35). Catalysed by pyridoxine kinase: pdx (zj316_0910).
- Pyridoxine => Pyridoxine phosphate. ATP + Pyridoxine <=> ADP + Pyridoxine phosphate (R01909, EC 2.7.1.35). Catalysed by pyridoxine kinase: pdx.
- Pyridoxamine => Pyridoxamine phosphate. ATP + Pyridoxamine <=> ADP + Pyridoxamine phosphate (R02493, EC 2.7.1.35). Catalysed by pyridoxine kinase: pdx.
